Fischerella-sp-NIES-3754 (paromita98/RECONSTRUCTION-OF-GENOME-SCALE-METABOLIC-MODEL): stigma estolide biosynthesis
Organism: an organism or community that the file does not name
17 reactions and 1 gene.

1. Acyl-CoA:2-acyl-sn-glycerol-3-phosphate O-acyltransferase, EC 2.3.1.51
   Acyl-CoA + 2-Acyl-sn-glycerol 3-phosphate -> H+ + CoA + 1,2-diacyl-sn-glycerol 3-phosphate  (cytosol)
   Genes: NZ_AP017305_1_261371_260706

2. 1-tetradecanoyl-sn-glycerol 3-phosphate O-acyltransferase (n-C12:0), EC 2.3.1.51
   H+ + Dodecanoyl-ACP + 1-dodecanoyl-sn-glycerol 3-phosphate -> ACP + 1,2-didodecanoyl-sn-glycerol 3-phosphate  (cytosol)
   Genes: NZ_AP017305_1_261371_260706

3. 1-tetradecanoyl-sn-glycerol 3-phosphate O-acyltransferase (n-C14:0), EC 2.3.1.51
   H+ + Myristoyl-ACP + 1-tetradecanoyl-sn-glycerol 3-phosphate <-> ACP + 1,2-ditetradecanoyl-sn-glycerol 3-phosphate  (cytosol)
   Genes: NZ_AP017305_1_261371_260706

4. 1-tetradec-7-enoyl-sn-glycerol 3-phosphate O-acyltransferase (n-C14:1), EC 2.3.1.51
   Tetradecenoyl-ACP + 1-tetradec-7-enoyl-sn-glycerol 3-phosphate -> ACP + 1,2-ditetradec-7-enoyl-sn-glycerol 3-phosphate  (cytosol)
   Genes: NZ_AP017305_1_261371_260706

5. 1-hexadecanoyl-sn-glycerol 3-phosphate O-acyltransferase (n-C16:0), EC 2.3.1.51
   Palmitoyl-ACP + 1-hexadecanoyl-sn-glycerol 3-phosphate -> ACP + 1,2-dihexadecanoyl-sn-glycerol 3-phosphate  (cytosol)
   Genes: NZ_AP017305_1_261371_260706

6. 1-hexadec-7-enoyl-sn-glycerol 3-phosphate O-acyltransferase (n-C16:1), EC 2.3.1.51
   Hexadecenoyl-ACP + 1-hexadec-9-enoyl-sn-glycerol 3-phosphate -> ACP + 1,2-dihexadec-9-enoyl-sn-glycerol 3-phosphate  (cytosol)
   Genes: NZ_AP017305_1_261371_260706

7. 1-octadecanoyl-sn-glycerol 3-phosphate O-acyltransferase (n-C18:0), EC 2.3.1.51
   H+ + Octadecanoyl-ACP + 1-octadecanoyl-sn-glycerol 3-phosphate -> ACP + 1,2-dioctadecanoyl-sn-glycerol 3-phosphate  (cytosol)
   Genes: NZ_AP017305_1_261371_260706

8. 1-octadec-7-enoyl-sn-glycerol 3-phosphate O-acyltransferase (n-C18:1), EC 2.3.1.51
   Octadecenoyl-ACP + 1-octadec-11-enoyl-sn-glycerol 3-phosphate -> ACP + 1,2-dioctadec-11-enoyl-sn-glycerol 3-phosphate  (cytosol)
   Genes: NZ_AP017305_1_261371_260706

9. palmitoyl-1-acylglycerol-3-phosphate O-acyltransferase, EC 2.3.1.51
   Palmitoyl-CoA + 1-hexadecanoyl-sn-glycerol 3-phosphate -> CoA + 1,2-dihexadecanoyl-sn-glycerol 3-phosphate  (cytosol)
   Genes: NZ_AP017305_1_261371_260706

10. myristoyl-1-acylglycerol-3-phosphate O-acyltransferase, EC 2.3.1.51
   H+ + Myristoyl-CoA + 1-tetradecanoyl-sn-glycerol 3-phosphate -> CoA + 1,2-ditetradecanoyl-sn-glycerol 3-phosphate  (cytosol)
   Genes: NZ_AP017305_1_261371_260706

11. stearoyl-1-acylglycerol-3-phosphate O-acyltransferase, EC 2.3.1.51
   H+ + strcoa + 1-octadecanoyl-sn-glycerol 3-phosphate -> CoA + 1,2-dioctadecanoyl-sn-glycerol 3-phosphate  (cytosol)
   Genes: NZ_AP017305_1_261371_260706

12. isoheptadecanoyl-1-acylglycerol-3-phosphate O-acyltransferase, EC 2.3.1.51
   fa11coa + 1-isoheptadecanoyl-sn-glycerol 3-phosphate -> H+ + CoA + 1,2-diisoheptadecanoyl-sn-glycerol 3-phosphate  (cytosol)
   Genes: NZ_AP017305_1_261371_260706

13. anteisoheptadecanoyl-1-acylglycerol-3-phosphate O-acyltransferase, EC 2.3.1.51
   fa12coa + 1-anteisoheptadecanoyl-sn-glycerol 3-phosphate -> H+ + CoA + 1,2-dianteisoheptadecanoyl-sn-glycerol 3-phosphate  (cytosol)
   Genes: NZ_AP017305_1_261371_260706

14. isotetradecanoyl-1-acylglycerol-3-phosphate O-acyltransferase, EC 2.3.1.51
   fa1coa + 1-isotetradecanoyl-sn-glycerol 3-phosphate -> H+ + CoA + 1,2-diisotetradecanoyl-sn-glycerol 3-phosphate  (cytosol)
   Genes: NZ_AP017305_1_261371_260706

15. isopentadecanoyl-1-acylglycerol-3-phosphate O-acyltransferase, EC 2.3.1.51
   fa3coa + 1-isopentadecanoyl-sn-glycerol 3-phosphate -> H+ + CoA + 1,2-diisopentadecanoyl-sn-glycerol 3-phosphate  (cytosol)
   Genes: NZ_AP017305_1_261371_260706

16. anteisopentadecanoyl-1-acylglycerol-3-phosphate O-acyltransferase, EC 2.3.1.51
   fa4coa + 1-anteisopentadecanoyl-sn-glycerol 3-phosphate -> H+ + CoA + 1,2-dianteisopentadecanoyl-sn-glycerol 3-phosphate  (cytosol)
   Genes: NZ_AP017305_1_261371_260706

17. isohexadecanoyl-1-acylglycerol-3-phosphate O-acyltransferase, EC 2.3.1.51
   fa6coa + 1-isohexadecanoyl-sn-glycerol 3-phosphate -> H+ + CoA + 1,2-diisohexadecanoyl-sn-glycerol 3-phosphate  (cytosol)
   Genes: NZ_AP017305_1_261371_260706